One subsystem of Path2Models BMID000000140869, a genome-scale metabolic model of Mycobacterium marinum (strain ATCC BAA-535 / M): 1 reaction and 1 gene.
The model assigns no subsystems; reactions are grouped by the KEGG pathway of their KEGG reaction, so a group may be only a fragment of its pathway. Arrows are two-way because the pipeline did not curate directions.

reaction | equation | compartment | EC | gene rule | PMID
delta2-isopentenyl-diphosphate:tRNA isopentenyltransferase | Dimethylallyl diphosphate + polynucleotide ⇌ diphosphate(3-) + tRNA containing 6-isopentenyladenosine | intracellular | 2.5.1.75, 2.5.1.8 | MMAR_1986 | -

Subsystem: Zeatin biosynthesis